Cardiolipin Biosynthesis CL(i-13:0/a-25:0/a-25:0/i-15:0) (SMP0056658, PW057576)

Organism: Homo sapiens
Category: Disease

Summary:
Cardiolipin (CL) is an important component of the inner mitochondrial membrane where it constitutes about 20% of the total lipid composition. It is essential for the optimal function of numerous enzymes that are involved in mitochondrial energy metabolism. (Wikipedia) Cardiolipin biosynthesis occurs mainly in the mitochondria, but there also exists an alternative synthesis route for CDP-diacylglycerol that takes place in the endoplasmic reticulum. This second route may supplement this pathway. All membrane-localized enzymes are coloured dark green in the image. First, dihydroxyacetone phosphate (or glycerone phosphate) from glycolysis is used by the cytosolic enzyme glycerol-3-phosphate dehydrogenase [NAD(+)] to synthesize sn-glycerol 3-phosphate. Second, the mitochondrial outer membrane enzyme glycerol-3-phosphate acyltransferase esterifies an acyl-group to the sn-1 position of sn-glycerol 3-phosphate to form 1-acyl-sn-glycerol 3-phosphate (lysophosphatidic acid or LPA). Third, the enzyme 1-acyl-sn-glycerol-3-phosphate acyltransferase converts LPA into phosphatidic acid (PA or 1,2-diacyl-sn-glycerol 3-phosphate) by esterifying an acyl-group to the sn-2 position of the glycerol backbone. PA is then transferred to the inner mitochondrial membrane to continue cardiolipin synthesis. Fourth, magnesium-dependent phosphatidate cytidylyltransferase catalyzes the conversion of PA into CDP-diacylglycerol. Fifth, CDP-diacylglycerol--glycerol-3-phosphate 3-phosphatidyltransferase synthesizes phosphatidylglycerophosphate (PGP). Sixth, phosphatidylglycerophosphatase and protein-tyrosine phosphatase dephosphorylates PGP to form phosphatidylglycerol (PG). Last, cardiolipin synthase catalyzes the synthesis of cardiolipin by transferring a phosphatidyl group from a second CDP-diacylglycerol to PG. It requires a divalent metal cation cofactor. Newly synthesized cardiolipins undergo remodeling, a process carried out by the enzyme tafazzin. A mutated tafazzin gene disrupts this post-synthetic remodeling and causes Barth syndrome (BTHS), an X-linked human disease (PMID: 16973164). BTHS patients seem to lack acyl specificity and consequently, many potential cardiolipin species can exist (PMID: 16226238).

Reactions:
1. NADH + Dihydroxyacetone phosphate + Hydrogen Ion => NAD + Glycerol 3-phosphate; catalysed by Glycerol-3-phosphate dehydrogenase [NAD(+)], cytoplasmic (GPD1)
2. Isotridecanoyl-CoA + Glycerol 3-phosphate => Coenzyme A + LPA(i-13:0/0:0); catalysed by Glycerol-3-phosphate acyltransferase 1, mitochondrial (GPAM)
3. LPA(i-13:0/0:0) + Anteisopentacosanoyl-CoA => Coenzyme A + PA(i-13:0/a-25:0); catalysed by 1-acyl-sn-glycerol-3-phosphate acyltransferase epsilon (AGPAT5)
4. Cytidine triphosphate + PA(i-13:0/a-25:0) => CDP-DG(i-13:0/a-25:0) + Pyrophosphate; catalysed by Phosphatidate cytidylyltransferase 2 (CDS2); EC 2.7.7.41
5. CDP-DG(i-13:0/a-25:0) + Glycerol 3-phosphate => Cytidine monophosphate + PGP(i-13:0/a-25:0); catalysed by CDP-diacylglycerol--glycerol-3-phosphate 3-phosphatidyltransferase, mitochondrial (PGS1); EC 2.7.8.5
6. Water + PGP(i-13:0/a-25:0) => PG(i-13:0/a-25:0) + Phosphate; catalysed by Phosphatidylglycerophosphatase and protein-tyrosine phosphatase 1 (PTPMT1)
7. CDP-DG(a-25:0/i-15:0) + PG(i-13:0/a-25:0) => Cytidine monophosphate + CL(i-13:0/a-25:0/a-25:0/i-15:0); catalysed by Cardiolipin synthase (CRLS1)

Linked pathways:
Glycolysis via Dihydroxyacetone phosphate

Proteins:
Phosphatidate cytidylyltransferase 2 (CDS2, O95674); Cardiolipin synthase (CRLS1, Q9UJA2); CDP-diacylglycerol--glycerol-3-phosphate 3-phosphatidyltransferase, mitochondrial (PGS1, Q32NB8); Glycerol-3-phosphate acyltransferase 1, mitochondrial (GPAM, Q9HCL2); Glycerol-3-phosphate dehydrogenase [NAD(+)], cytoplasmic (GPD1, P21695); Phosphatidylglycerophosphatase and protein-tyrosine phosphatase 1 (PTPMT1, Q8WUK0); 1-acyl-sn-glycerol-3-phosphate acyltransferase epsilon (AGPAT5, Q9NUQ2)

Metabolites:
Anteisopentacosanoyl-CoA; CDP-DG(a-25:0/i-15:0); CDP-DG(i-13:0/a-25:0); CL(i-13:0/a-25:0/a-25:0/i-15:0); Coenzyme A; Cytidine monophosphate; Cytidine triphosphate; Dihydroxyacetone phosphate; Glycerol 3-phosphate; Hydrogen Ion; Isotridecanoyl-CoA; LPA(i-13:0/0:0); NAD; NADH; PA(i-13:0/a-25:0); PG(i-13:0/a-25:0); PGP(i-13:0/a-25:0); Phosphate; Pyrophosphate; Water

References:
PMID 16678169, PMID 21173190, PMID 22409430, PMID 18238778, PMID 16460752, PMID 24549054, PMID 7772607, PMID 14702039, PMID 17974005